# Cardiolipin Biosynthesis CL(14:1(11Z)/15:0/15:0/20:1(13Z)) (PW009693)

Organism: Saccharomyces cerevisiae S288C
Source: YMDB

## Proteins
Probable 1-acyl-sn-glycerol-3-phosphate acyltransferase (SLC1, YDL052C, P33333); Glycerol-3-phosphate O-acyltransferase 1 (GPT1, YBL011W, P32784); Glycerol-3-phosphate O-acyltransferase 2 (GPT2, YKR067W, P36148); Lysophospholipid acyltransferase (ALE1, YOR175C, Q08548); CDP-diacylglycerol--glycerol-3-phosphate 3-phosphatidyltransferase (PGS1, YCL004W, P25578); Phosphatidate cytidylyltransferase (CDS1, YBR029C, P38221); Cardiolipin synthase (CRD1, YDL142C, Q07560); Lipase 5 (TGL5, YOR081C, Q12043); Lipase 4 (TGL4, YKR089C, P36165); Phosphatidylglycerophosphatase GEP4, mitochondrial (GEP4, YHR100C, P38812); Taz1p (N1NWI7); Cld1p (N1P9W4); Mitochondrial distribution and morphology protein 35 (MDM35, YKL053C-A, O60200); Mitochondrial distribution and morphology protein 10 (MDM10, YAL010C, P18409); Maintenance of mitochondrial morphology protein 1 (MMM1, YLL006W, P41800); Mitochondrial distribution and morphology protein 34 (MDM34, YGL219C, P53083); Phosphatidate cytidylyltransferase, mitochondrial (TAM41, YGR046W, P53230); Protein UPS1, mitochondrial (UPS1, YLR193C, Q05776); Lysophosphatidic acid:oleoyl-CoA acyltransferase 1 (LOA1, YPR139C, Q06508); Mitochondrial distribution and morphology protein 12 (MDM12, YOL009C, Q92328)

## Metabolites
Coenzyme A; Glycerol 3-phosphate; Pyrophosphate; LPA(16:0/0:0); Cytidine triphosphate; Palmityl-CoA; Dihydroxyacetone phosphate; Cytidine monophosphate; NADPH; NADP; hexadec-2-enoyl-CoA; palmitoyl-CoA; hydron; water; phosphate; PA(16:0/16:1(9Z)); CL(14:1(11Z)/15:0/15:0/20:1(13Z)); 1-MLCL(0:0/16:0/16:0/16:0); 2-MLCL(16:0/16:0/16:0/0:0); CDP-DG(14:1(11Z)/15:0); CDP-DG(15:0/20:1(13Z)); PA(14:1(11Z)/15:0); PGP(16:0/16:0); PG(16:0/16:0); Glycerone phosphate

## Reactions of these enzymes among the pathway's metabolites
1. PA(14:1(11Z)/15:0) + Hydrogen Ion + Cytidine triphosphate => Pyrophosphate + CDP-DG(14:1(11Z)/15:0); enzyme: Phosphatidate cytidylyltransferase (CDS1), Phosphatidate cytidylyltransferase, mitochondrial (TAM41)
2. CDP-DG(14:1(11Z)/15:0) + Glycerol 3-phosphate => PGP(16:0/16:0) + Hydrogen Ion + Cytidine monophosphate; enzyme: CDP-diacylglycerol--glycerol-3-phosphate 3-phosphatidyltransferase (PGS1)
3. PGP(16:0/16:0) + water => phosphate + PG(16:0/16:0); enzyme: Phosphatidylglycerophosphatase GEP4, mitochondrial (GEP4)
4. PG(16:0/16:0) + CDP-DG(15:0/20:1(13Z)) => Cytidine monophosphate + Hydrogen Ion + CL(14:1(11Z)/15:0/15:0/20:1(13Z)); enzyme: Cardiolipin synthase (CRD1)
5. CL(14:1(11Z)/15:0/15:0/20:1(13Z)) => 1-MLCL(0:0/16:0/16:0/16:0); enzyme: Cld1p (N1P9W4)
6. 2-MLCL(16:0/16:0/16:0/0:0) => CL(14:1(11Z)/15:0/15:0/20:1(13Z)); enzyme: Taz1p (N1NWI7)